Limosilactobacillus_frumenti_MAG_01_testmultiplegenomes (TheMEMOLab/SalmonMicrobialGenomeAtlas_SMGA): Glycerophospholipid metabolism
Organism: Limosilactobacillus frumenti
4 reactions and 2 genes.
The model file names no subsystems; reactions are grouped by the subsystem or pathway that their identifiers have in BiGG, VMH, KEGG or MetaCyc, so a group may be only a fragment of its pathway.

- H2O + Sn-Glycero-3-phosphocholine → H+ + Glycerol 3-phosphate + Choline in the cytosol. sn Glycero 3 phosphocholine glycerophosphohydrolase (EC 3.1.4.2, 3.1.4.46), encoded by Limosilactobacillus_frumenti_MAG_01__testmultiplegenomes.RAST.CDS.1076.
- NAD+ + Glycerol 3-phosphate ⇌ H+ + NADH + Dihydroxyacetone phosphate in the cytosol. sn Glycerol 3 phosphate NAD plus 2 oxidoreductase (EC 1.1.1.8, 1.1.1.94), encoded by Limosilactobacillus_frumenti_MAG_01__testmultiplegenomes.RAST.CDS.23.
- NADP+ + Glycerol 3-phosphate ⇌ H+ + NADPH + Dihydroxyacetone phosphate in the cytosol. sn Glycerol 3 phosphate NADP plus 2 oxidoreductase (EC 1.1.1.94), encoded by Limosilactobacillus_frumenti_MAG_01__testmultiplegenomes.RAST.CDS.23.
- H2O + Sn-Glycero-3-phosphoethanolamine → H+ + Glycerol 3-phosphate + Ethanolamine in the cytosol. sn Glycero 3 phosphoethanolamine glycerophosphohydrolase (EC 3.1.4.2, 3.1.4.46), encoded by Limosilactobacillus_frumenti_MAG_01__testmultiplegenomes.RAST.CDS.1076.